One subsystem of 536232.3 (emmamglass/PATHGENN), a genome-scale metabolic model of Clostridium botulinum A2 str. Kyoto: 3 reactions and 7 genes.
The model file names no subsystems; reactions are grouped by the subsystem or pathway that their identifiers have in BiGG, VMH, KEGG or MetaCyc, so a group may be only a fragment of its pathway.
Gene identifiers with a prefix, such as cby:CLM_2364, appear to be sequence matches in KEGG and can belong to other species.

1. rxn07486, EC 2.7.1.69
   L-Ascorbate + Protein N-pros-phosphohistidine ⇌ L-Ascorbate 6-phosphate + Protein histidine  (cytosol)
   Genes: cby:CLM_2364 or cbo:CBO2151 or cbo:CBO2150 or bli:BL01774 or pih:UB51_09680

2. L-Galactose:Nad+ 1-Oxidoreductase, EC 1.1.1.122, 1.1.1.316
   L-Galactose + NAD ⇌ L-Galactono-1,4-lactone + NADH + H+  (cytosol)
   Genes: palb:EJC50_05875

3. D-Glucuronolactone:NAD+ oxidoreductase, EC 1.2.1.3
   Glucurone + 2 H2O + NAD ⇌ D-Glucarate + NADH + 3 H+  (cytosol)
   Genes: cby:CLM_1257

Subsystem: Ascorbate and aldarate metabolism